BOFsensitivity_Yl (jdtibochab/sensitivityAnalysis): Tyrosine metabolism
Organism: an organism or community that the file does not name
6 reactions and 4 genes.

1. L-tyrosine:2-oxoglutarate aminotransferase (TAT)
   2-Oxoglutarate + L-Tyrosine -> 3-(4-Hydroxyphenyl)pyruvate + L-Glutamate  (cytosol)
   Genes: maker_Scaffold_1084-augustus-gene-0.39
   KEGG R00734

2. 3-(4-Hydroxyphenyl)pyruvate keto-enol-isomerase (34HPPYRI), EC 5.3.2.1, 5.3.2.6
   3-(4-Hydroxyphenyl)pyruvate <-> 2-Hydroxy-3-(4-hydroxyphenyl)propenoate  (cytosol)
   KEGG R03342

3. p-hydroxyphenylpyruvate dioxygenase (HPPD)
   3-(4-Hydroxyphenyl)pyruvate + O2 -> CO2 + Homogentisate  (cytosol)
   Genes: maker_Scaffold_92-augustus-gene-0.86
   KEGG R02521

4. homogentisate 1,2-dioxygenase (HGDO)
   Homogentisate + O2 -> 4-Maleylacetoacetate + H+  (cytosol)
   Genes: maker_Scaffold_41-snap-gene-0.190
   KEGG R02519

5. maleylacetoacetate isomerase (MAAI)
   4-Maleylacetoacetate -> 4-Fumarylacetoacetate  (cytosol)
   KEGG R03181

6. fumarylacetoacetase (FAA)
   4-Fumarylacetoacetate + H2O -> Acetoacetate + Fumarate + H+  (cytosol)
   Genes: maker_Scaffold_270-snap-gene-0.52
   KEGG R01364

Genes: maker_Scaffold_270-snap-gene-0.52, maker_Scaffold_41-snap-gene-0.190, maker_Scaffold_92-augustus-gene-0.86, maker_Scaffold_1084-augustus-gene-0.39